# Fatty acid metabolism - Paenibacillus sp. Cedars
KEGG pathway pacu01212
Organism: Paenibacillus sp. Cedars (Prokaryotes > Bacteria > Bacilli > Paenibacillus)
Derived from the reference map by orthology, which does not show that the pathway is active here.
Only part of this genome's gene assignments is listed here.
Class: Pathway map

Reactions:
- Hexadecanoic acid => Palmitoyl-CoA. ATP + Hexadecanoic acid + CoA <=> AMP + Palmitoyl-CoA + Diphosphate (R01280, EC 6.2.1.3). Catalysed by long-chain-fatty-acid---CoA ligase: B9D94_27250.

Modules complete in this genome:
- beta-Oxidation, acyl-CoA synthesis (M00086)
